One subsystem of 1682.258 (emmamglass/ProbioticsAndWomensHealth), a genome-scale metabolic model of Bifidobacterium longum subsp. infantis: 17 reactions and 26 genes.
The model file names no subsystems; reactions are grouped by the subsystem or pathway that their identifiers have in BiGG, VMH, KEGG or MetaCyc, so a group may be only a fragment of its pathway.
Gene identifiers with a prefix, such as bbrj:B7017_0115, appear to be sequence matches in KEGG and can belong to other species.

- Sucrose + Phosphate <-> D-Fructose + Glucose-1-phosphate in the cytosol. Sucrose:Phosphate Alpha-D-Glucosyltransferase (EC 2.4.1.7), encoded by bbrj:B7017_0115.
- 6-Phosphosucrose + H2O <-> D-glucose-6-phosphate + D-Fructose in the cytosol. Beta-Fructofuranosidase (EC 3.2.1.26), encoded by bln:Blon_2056 or bln:Blon_0787 or kpj:N559_3834.
- Glucose-1-phosphate + ATP -> ADPglucose + PPi in the cytosol. Adenosine Diphosphate Glucose Pyrophosphorylase (EC 2.7.7.27), encoded by bln:Blon_1588.
- Amylose + Glucose-1-phosphate <-> Starch + Phosphate in the cytosol. 1,4-alpha-D-Glucan:orthophosphate alpha-D-glucosyltransferase (EC 2.4.1.1), encoded by tpe:Tpen_0791 or bln:Blon_0070 or bln:Blon_2246 or bln:Blon_0139 or thf:MA03_05655.
- H2O + Sucrose <-> FRUCTOSE + ALPHA-D-GLUCOSE in the cytosol. R06088 (EC 3.2.1.20, 3.2.1.26, 3.2.1.48), encoded by bln:Blon_2056 or ane:AN27039_2097 or bln:Blon_0787 or kpj:N559_3834 or gwc:GWCH70_0704 or bll:BLJ_0111 or bll:BLJ_0108.
- Brachiose + H2O <-> beta-D-Glucose + ALPHA-D-GLUCOSE in the cytosol. Isomaltose 6-alpha-D-glucanohydrolase (EC 3.2.1.10), encoded by blon:BLIJ_2526.
- CELB + H2O <-> 2 beta-D-Glucose in the cytosol. Cellobiose Glucohydrolase (EC 3.2.1.21), encoded by now:GBF35_11770 or noa:BKM31_32915 or blf:BLIF_1561 or blon:BLIJ_0630.
- Maltose + H2O <-> 2 ALPHA-D-GLUCOSE in the cytosol. maltose glucohydrolase (EC 3.2.1.20), encoded by ane:AN27039_2097 or gwc:GWCH70_0704 or bll:BLJ_0111 or bll:BLJ_0108.
- H2O + maltose-6-phosphate <-> ALPHA-D-GLUCOSE + 6-O-phosphonato-alpha-D-glucopyranose in the cytosol. Maltose-6'-phosphate 6-phosphoglucohydrolase (EC 3.2.1.122), encoded by elp:P12B_c3817.
- H2O + Trehalose 6-phosphate <-> ALPHA-D-GLUCOSE + 6-O-phosphonato-alpha-D-glucopyranose in the cytosol. Alpha,Alpha-Trehalose-6-Phosphate Phosphoglucohydrolase (EC 3.2.1.122), encoded by elp:P12B_c3817.
- ATP + FRUCTOSE <-> ADP + H+ + 6-O-phosphonato-beta-D-fructofuranose in the cytosol. Hexokinase (EC 2.7.1.1, 2.7.1.4), encoded by blo:BL1339.
- D-Glucoside + H2O <-> ROH + D-Glucose in the cytosol. D-Glucoside glucohydrolase (EC 3.2.1.21), encoded by now:GBF35_11770 or noa:BKM31_32915 or blf:BLIF_1561 or blon:BLIJ_0630.
- TRHL + Protein N-pros-phosphohistidine <-> Trehalose 6-phosphate + Protein histidine in the cytosol. rxn11965 (EC 2.7.1.69), encoded by bln:Blon_2470.
- Maltose + Protein N-pros-phosphohistidine <-> maltose-6-phosphate + Protein histidine in the cytosol. Protein-N(pai)-phosphohistidine:sugar N(pai)-phosphotransferase (EC 2.7.1.69), encoded by bln:Blon_2470.
- Sucrose + Protein N-pros-phosphohistidine <-> 6-Phosphosucrose + Protein histidine in the cytosol. R06212 (EC 2.7.1.69), encoded by lsj:LSJ_0103.
- H+ + UDPglucuronate -> UDP-xylose + CO2 in the cytosol. Udp-Glucuronate Decarboxylase (EC 4.1.1.35), encoded by bbe:BBR47_05560.
- beta-D-Glucose 1-phosphate <-> beta-D-Glucose 6-phosphate in the cytosol. beta-D-Glucose 1-phosphate 1,6-phosphomutase (EC 5.4.2.6), encoded by ttr:Tter_0876 or aarg:Aargi30884_05980.

Genes: bln:Blon_1588, bbrj:B7017_0115, bln:Blon_2056, bln:Blon_0787, kpj:N559_3834, ane:AN27039_2097, gwc:GWCH70_0704, bll:BLJ_0111, bll:BLJ_0108, blon:BLIJ_2526, now:GBF35_11770, noa:BKM31_32915, blf:BLIF_1561, blon:BLIJ_0630, bln:Blon_2470, blo:BL1339, bbe:BBR47_05560, tpe:Tpen_0791, bln:Blon_0070, bln:Blon_2246, bln:Blon_0139, thf:MA03_05655, elp:P12B_c3817, ttr:Tter_0876, aarg:Aargi30884_05980, lsj:LSJ_0103

Subsystem: Starch and sucrose metabolism